Pyrimidine synthesis in Streptococcus agalactiae LMG 14838
Subsystem of AGORA2 Streptococcus agalactiae LMG 14838, a genome-scale metabolic model of Streptococcus agalactiae LMG 14838, version 2.01. It holds 23 reactions and 28 genes.

- 2 ATP + L-glutamine + H2O + Bicarbonate -> 2 ADP + Carbamoyl phosphate + L-glutamate + 2 H+ + phosphate in the cytosol. Carbamoyl-Phosphate Synthase (Glutamine-Hydrolysing) (EC 6.3.5.5), encoded by (WP_000826109.1 or SAG0137_RS24165 or SAG0137_RS16940) and SAG0137_RS24170.
- L-aspartate + Carbamoyl phosphate -> N-Carbamoyl-L-aspartate + H+ + phosphate in the cytosol. aspartate carbamoyltransferase (EC 2.1.3.2), encoded by WP_001016473.1 or SAG0137_RS24160.
- (S)-dihydroorotate + H2O <-> N-Carbamoyl-L-aspartate + H+ in the cytosol. Dihydroorotase (EC 3.5.2.3), encoded by SAG0137_RS24155 or WP_000275479.1.
- ATP + L-glutamine + H2O + UTP -> ADP + CTP + L-glutamate + 2 H+ + phosphate in the cytosol. CTP Synthase (Glutamine) (EC 6.3.4.2), encoded by SAG0137_RS23060 or (SAG0137_RS23150 or WP_000514045.1).
- (S)-dihydroorotate + Ubiquinone-8 -> Orotate + Ubiquinol-8 in the cytosol. dihydoorotic acid dehydrogenase (quinone8) (EC 1.3.5.2), encoded by (unknown gene and SAG0137_RS13285) or QOR44_RS02785.
- Orotate + 5-Phospho-alpha-D-ribose 1-diphosphate -> Orotidine 5-phosphate + Diphosphate in the cytosol. Orotidine-5-phosphate pyrophosphate phosphoribosyltransferase (EC 2.4.2.10), encoded by (SAG0137_RS24150 or WP_000362328.1) or (WP_000220676.1 or SAG0137_RS21310).
- H+ + Orotidine 5-phosphate -> CO2 + UMP in the cytosol. Orotidine-5-Phosphate Decarboxylase (EC 4.1.1.23), encoded by SAG0137_RS24145 or WP_000890175.1.
- (S)-dihydroorotate + Menaquinone 8 -> Menaquinol 8 + Orotate in the cytosol. dihydroorotic acid (menaquinone-8) (EC 1.3.5.2), encoded by (unknown gene and SAG0137_RS13285) or QOR44_RS02785.
- ATP + Uridine -> ADP + H+ + UMP in the cytosol. Uridine Kinase (ATP:Uridine) (EC 2.7.1.213, 2.7.1.48), encoded by SAG0137_RS19665 or udk.
- Cytidine + dCTP -> CMP + dCDP + H+ in the cytosol. cytidine kinase (dCTP:Cytidine) (EC 2.7.1.48), encoded by SAG0137_RS19665.
- Cytidine + dUTP -> CMP + dUDP + H+ in the cytosol. cytidine kinase (dUTP:Cytidine) (EC 2.7.1.48), encoded by SAG0137_RS19665.
- Cytidine + dATP -> CMP + dADP + H+ in the cytosol. cytidine kinase (dATP:Cytidine) (EC 2.7.1.48), encoded by SAG0137_RS19665.
- Cytidine + dGTP -> CMP + dGDP + H+ in the cytosol. cytidine kinase (dGTP:Cytidine) (EC 2.7.1.48), encoded by SAG0137_RS19665.
- Cytidine + dTTP -> CMP + dTDP + H+ in the cytosol. cytidine kinase (dTTP:Cytidine) (EC 2.7.1.48), encoded by SAG0137_RS19665.
- GTP + Uridine -> GDP + H+ + UMP in the cytosol. uridine kinase (GTP:Uridine) (EC 2.7.1.48), encoded by SAG0137_RS19665 or udk.
- ITP(3-) + Uridine -> H+ + IDP(3-) + UMP in the cytosol. uridine kinase (ITP:Uridine) (EC 2.7.1.48), encoded by SAG0137_RS19665 or udk.
- Uridine + UTP -> H+ + UDP + UMP in the cytosol. uridine kinase (UTP:Uridine) (EC 2.7.1.48), encoded by SAG0137_RS19665.
- dCTP + Uridine -> dCDP + H+ + UMP in the cytosol. uridine kinase (dCTP:Uridine) (EC 2.7.1.48), encoded by SAG0137_RS19665.
- dUTP + Uridine -> dUDP + H+ + UMP in the cytosol. uridine kinase (dUTP:Uridine) (EC 2.7.1.48), encoded by SAG0137_RS19665.
- dATP + Uridine -> dADP + H+ + UMP in the cytosol. uridine kinase (dATP:Uridine) (EC 2.7.1.48), encoded by SAG0137_RS19665.
- dGTP + Uridine -> dGDP + H+ + UMP in the cytosol. uridine kinase (dGTP:Uridine) (EC 2.7.1.48), encoded by SAG0137_RS19665.
- dTTP + Uridine -> dTDP + H+ + UMP in the cytosol. uridine kinase (dTTP:Uridine) (EC 2.7.1.48), encoded by SAG0137_RS19665.
- alpha-D-Ribose 5-phosphate + uracil <-> H2O + Pseudouridine 5-phosphate in the cytosol. yUMP synthetase (EC 4.2.1.70), encoded by (SAG0137_RS23025 and SAG0137_RS18975) or (unknown gene and SAG0137_RS16930 and unknown genes and (SAG0137_RS16400 or SAG0137_RS19780) and (WP_001222206.1 or SAG0137_RS15885)).